One subsystem of AGORA2 Streptococcus agalactiae FSL S3 128, a genome-scale metabolic model of Streptococcus agalactiae FSL S3 128, version 2.01: 479 reactions and 123 genes.

1. Demand for ATP, Cytosolic
   ATP + H2O → ADP + H+ + phosphate  (cytosol)

2. DNA replication
   → DNA replication  (cytosol)
   Genes: SAG0033_RS0103845 and (WP_000246611.1 or SAG0033_RS0100525) and SAG0033_RS0107235 and SAG0033_RS0110930 and (WP_017767172.1 or SAG0033_RS0102135) and unknown gene and (dnaA [WP_000138202.1] or SAG0033_RS0101890) and SAG0033_RS0109825 and (QOR44_RS09935 [WP_000838185.1] or WP_000196746.1 or SAG0033_RS0106790 or WP_000734869.1) and (SAG0033_RS0105765 or gyrB [WP_000134196.1] or QOR44_RS03030 [WP_001106189.1]) and SAG0033_RS0101040 and unknown gene and SAG0033_RS0104260 and SAG0033_RS0107895 and SAG0033_RS0106145 and SAG0033_RS0102220 and (WP_000221690.1 or SAG0033_RS0104350) and SAG0033_RS0101895 and SAG0033_RS0104355 and SAG0033_RS0103850 and (SAG0033_RS0106665 or WP_000609586.1) and SAG0033_RS0106355 and SAG0033_RS0111030

3. Protein biosynthesis
   → Protein biosynthesis  (cytosol)
   Genes: SAG0033_RS0100835 and SAG0033_RS0107800 and SAG0033_RS0109010 and SAG0033_RS0108980 and SAG0033_RS0108890 and SAG0033_RS0108965 and SAG0033_RS0107525 and SAG0033_RS0103975 and SAG0033_RS0110995 and SAG0033_RS0104190 and unknown gene and SAG0033_RS0109350 and (WP_000163891.1 or SAG0033_RS0101045) and SAG0033_RS0101575 and SAG0033_RS0109470 and SAG0033_RS0108885 and SAG0033_RS0108170 and SAG0033_RS0108195 and SAG0033_RS0108925 and SAG0033_RS0111065 and SAG0033_RS0110390 and SAG0033_RS0100105 and SAG0033_RS0104710 and SAG0033_RS0108915 and SAG0033_RS0108970 and SAG0033_RS0108960 and SAG0033_RS0107465 and SAG0033_RS0108895 and SAG0033_RS0101405 and SAG0033_RS0102600 and SAG0033_RS0107475 and SAG0033_RS0107020 and SAG0033_RS0101375 and SAG0033_RS0101955 and SAG0033_RS0109005 and SAG0033_RS0107015 and SAG0033_RS0105035 and SAG0033_RS0108935 and SAG0033_RS0104700 and SAG0033_RS0102100 and (SAG0033_RS0103970 or SAG0033_RS0102640) and SAG0033_RS0106660 and SAG0033_RS0109340 and SAG0033_RS0109935 and SAG0033_RS0101825 and SAG0033_RS0109025 and SAG0033_RS0107790 and SAG0033_RS0108940 and SAG0033_RS0108130 and SAG0033_RS0103985 and SAG0033_RS0106780 and SAG0033_RS0108975 and SAG0033_RS0103980 and SAG0033_RS0108920 and SAG0033_RS0100220 and SAG0033_RS0104005 and SAG0033_RS0108900 and SAG0033_RS0111220 and SAG0033_RS0100225 and (SAG0033_RS0108955 or SAG0033_RS0107150) and SAG0033_RS0104760 and SAG0033_RS0108905 and SAG0033_RS0107470 and SAG0033_RS0109015 and SAG0033_RS0108910 and SAG0033_RS0110225 and SAG0033_RS0108135 and SAG0033_RS0108985 and SAG0033_RS0103555 and SAG0033_RS0106670 and SAG0033_RS0108945 and SAG0033_RS0102040 and SAG0033_RS0105030 and SAG0033_RS0110800 and SAG0033_RS0108930 and SAG0033_RS0110405 and SAG0033_RS0108950

4. RNA transcription
   → RNA transcription  (cytosol)
   Genes: SAG0033_RS0110955 and SAG0033_RS0104845 and SAG0033_RS0110950 and SAG0033_RS0104780 and SAG0033_RS0110935 and unknown genes and SAG0033_RS0107745 and (rpoD [WP_000818341.1] or SAG0033_RS0106795) and SAG0033_RS0109020 and (WP_000754611.1 or SAG0033_RS0107595) and SAG0033_RS0111230 and SAG0033_RS0111235

Boundary reactions, cytosol, leaves the system: 5-deoxyribose; 5-Methylthio-D-ribose; Hydroquinone; Sodium; Biotin; 5-Deoxyadenosine; teichuronic acid (GlcA + GalNac, 45 repeating unit).

Boundary reactions, cytosol, both ways: 4,5-dihydroxy-2,3-pentanedione; Produced biomass; Peptidoglycan polymer (n-1 subunits); Sulfur.

Boundary reactions, extracellular space, both ways: 1-hydroxy S-ibuprofen; 1-hydroxy S-ibuprofen-glucuronide; 1-OH-midazolam-glucuronide; 1-OH-midazolam; meso-2,6-Diaminoheptanedioate; 2-hydroxy-atorvastatin-acid / ortho-hydroxy-atorvastatin acid; 2-hydroxy-atorvastatin-acyl-glucuronide; 2-hydroxy-atorvastatin-lactone / ortho-hydroxy-atorvastatin lactone; 2-hydroxy-atorvastatin-lactone-glucuronide; 2-hydroxy-S-ibuprofen; 2-hydroxy S-ibuprofen-glucuronide; 2-Hydroxycarbamazepine; 2-Hydroxy Carbamazepine Glucuronide; 2-Hydroxymetronidazole; 2-Hydroxymetronidazole Glucuronide; 3-hydroxy S-ibuprofen; 3-hydroxy S-ibuprofen-glucuronide; 3-methoxy-acetaminophen; 3-Hydroxycarbamazepine; 3-Hydroxy Carbamazepine Glucuronide; 3-Hydroxydesloratadine; 3-Hydroxydesloratadine Glucuronide; 3-Hydroxy N-Desethylamiodarone (3-Hydroxy_MDEA) (M8); 3-Hydroxy N-Desethylamiodarone Glucuronide (3-Hydroxy_MDEA_Glc) (M15); 3-Hydroxymorphinan; 3-Hydroxymorphinan O-Glucuronide; 4-Amino-5-hydroxymethyl-2-methylpyrimidine; 4-Dehydroxytempol; 4-Dehydroxytempol 1-O-Glucuronide; 4-OH-midazolam-glucuronide; 4-Hydroxydiclofenac; 4-Hydroxydiclofenac Glucuronide; 4-Hydroxybenzyl Ketoprofen; 4-Hydroxybenzyl Ketoprofen Glucuronide; 4-Hydroxy Levamisole (M1); 4-Hydroxy Levamisole Glucuronide; 4-Hydroxymethamphetamine; 4-Hydroxymethamphetamine Glucuronide; 4-Hydroxypropanolol; 4-Hydroxypropranolol Glucuronide; 4-Hydroxytriazolam; 4-Hydroxy Triazolam Glucuronide; 4-Hydroxyvoriconazole; 4-Hydroxyvoriconazole Glucuronide; 4-OH-midazolam; 5-Hydroxy-Sulfapyridine; 5-Hydroxy-Sulfapyridine-O-Glucuronide; 5-hydroxy-fluvastatin; 5-hydroxy-fluvastatin-glucuronide; 6-beta-OH-gliclazide; 6-beta-OH-gliclazide-glucuronide; 6-hydroxy-fluvastatin; 6-hydroxy-fluvastatin-glucuronide; 7-Aminoclonazepam; 7-beta-OH-gliclazide; 7-beta-OH-gliclazide-glucuronide; 7-hydroxy-Efavirenz; 7-hydroxy-Efavirenz Glucuronide; 8,14-Dihydroxyefavirenz; 8,14-Dihydroxyefavirenz Glucuronide; 8-hydroxy-Efavirenz; 8-hydroxy-Efavirenz Glucuronide; chenodeoxycholate; N-Hydroxylated Phenacetin; N-Hydroxylated Phenacetin Glucuronide; R-6-Hydroxywarfarin; R-6-Hydroxywarfarin Glucuronate; R-7-Hydroxywarfarin; R-7-Hydroxy Warfarin Glucuronate; R-8-Hydroxywarfarin; R-8-Hydroxywarfarin Glucuronate; S-4-Hydroxywarfarin; S-4-Hydroxywarfarin Glucuronate; S-6-Hydroxywarfarin; S-6-Hydroxywarfarin Glucuronate; Acetate; Acetyl 4-Aminobenzoylglycine; Acetyl 4-Aminobenzoylglycine Glucuronide; Acetaldehyde; N-acetyl-D-glucosamine; acetaminophen/ paracetamol; Acetaminophen Glucuronide; Acetaminophen glucuronide; N-acetylneuraminate; (R)-Acetoin; Adenine; Adenosylcobalamin; L-alanine; L-alanyl-L-aspartate; L-alanyl-L-glutamine; L-alanyl-L-glutamate; L-alanylglycine; L-alanyl-L-histidine; L-alanyl-L-leucine; L-alanyl-L-threonine; 4-Hydroxyalprazolam; 4-Hydroxyalprazolam Glucuronide; Alpha-Hydroxyalprazolam; Alpha-Hydroxyalprazolam Glucuronide; Desmethylalfentanil (AM14); Desmethylalfentanil Glucuronide (AM14 Glucuronide); AM1c (cyclosporine); AM1c-glucuronide (cyclosporine); N-(4-Hydroxyphenyl)Propanamide (AM5); N-(4-Hydroxyphenyl)Propanamide Glucuronide (AM5 Glucuronide); Desmethylnoralfentanil (AM6); Desmethylnoralfentanil Glucuronide (AM6 Glucuronide); Amiodarone; Carboxylamiodarone (M12); Carboxylamiodarone Glucuronide (M19); Amiodarone Glucuronide (M16); 4-Aminobenzoylglycine; 4-Aminobenzoylglycine Glucuronide; Oxidation Product Of M3 M6; Amantadine M6 Glucuronide; 7-Amino Nitrozepam; L-arabinose; Arbutin; L-arginine; Arsenobetaine; L-asparagine; L-aspartate; atorvastatin-acid; atorvastatin-acyl-glucuronide / G2; atorvastatin-ether-glucuronide -G1; atorvastatin-lactone; atorvastatin-lactone-ether-glucuronide / G3; (Bis-(P-Hydroxyphenyl)-Pyridyl-2-Methane; Bis-(P-Hydroxy-Phenyl)-Pyridyl-2-Methane Glucuronide; BILR 355; BILR M10; BILR M12; BILR M14; BILR M15; BILR M16; BILR M7; Bosentan; Bosentan Glucuronide; Biotin; benzoate; Benzoic Acid Glucuronide; calcium(2+); S-carboxy ibuprofen; S-carboxy ibuprofen glucuronide; Carbamazepine; Carbamazepine Glucuronide; Cadmium; CD6168; CD6168 Glucuronide; cellobiose.

Boundary reactions, extracellular space, both ways: L-cysteinylglycine; Chloramphenicol; Chloramphenicol 3-Glucuronide; Choline; Cholate; Choline sulfate; Citrate; Chloride; Celecoxib; Carboxycelecoxib; Carboxycelecoxib Glucuronide; Celecoxib Glucuronide; Clopidogrel Carboxylic Acid; Clopidogrel Acyl-Beta-D-Glucuronide; Carbon dioxide; Co2+; L-Carnitine; cerivastatin-M1; cerivastatin-M23; crotonobetaine; Cu2+; cerivastatin-M1-glucuronide; cerivastatin-M23-glucuronide; L-cysteine; Clonazepam; Deaminated Amiodarone (M5); Deaminated Amiodarone Glucuronide (M14); Diclofenac; Diclofenac Acyl Glucuronide; Di-N-Desethylamiodarone (DDEA); Di-N-Desethylamiodarone Glucuronide Conjugate (DDEA_Glc); Desmethylastemizole; Desmethylastemozole Glucuronide; Gemcitabine; 2,2-Difluorodeoxyuridine; glycochenodeoxycholate; 1,4-Dihydroxy-2-naphthoate; Diacetyl; Digoxin; Digoxin 16-Glucuronide; Deleobuvir; Deleobuvir Glucuronide; 5-O-Desmethyl Donepezil; 6-O-Desmethyldonepezil; Donepezil Metabolite M11; Donepezil Metabolite M12; Donepezil Metabolite M13; Donepezil Metabolite M14; Donepezil Metabolite M9; Etravarine Dihydroxylated (M4, M5, M6); Etravarine Dihydroxylated Glucuronide; Dihydroxyvoriconazole; Dihydroxyvoriconazole Glucuronide; 2-deoxy-D-ribose; Dextrorphan; Dextrorphan O-Glucuronide; Efavirenz; Efavirenz Glucuronide; Eltrombopag; Eltrombopag Glucuronide (M2); Eltrombopag M3 (Glucuronide Conjugate); Eltrombopag M4 (Glucuronide Conjugate); Estradiol c; 17beta-estradiol 3-glucosiduronic acid; Estriol c; 16-Glucuronide-estriol; Estrone cytosol; estrone 3-glucosiduronic acid; Ethanol; Ezetimibe; Ezetimibe Glucuronide; Fe2+; Fe3+; Ferrichrome; Folate; Formate; D-Fructose; fluvastatin; fluvstatin-glucuronide; des-isopropyl-dihydro-fluvastatin-tetranor; des-isopropyl-dihydro-fluvastatin-tetranor-glucuronide; D-Galactose; galactitol; D-Glucosamine; gamma-butyrobetaine; glycocholate; glucuronide-conjugate of 3-methoxy-acetaminophen; D-glucose; D-glucuronate; L-glutamine; Galantamine; Galantamine Glucuronide; L-glutamate; Glycine; Glycyl-L-asparagine; Glycyl-L-aspartate; glycine betaine; Glycerol; Glycerol 3-phosphate; Gly-Cys; Glycyl-L-glutamine; Glycyl-L-glutamate; Glycylleucine; Glycyl-L-methionine; Glycylphenylalanine; Glycylproline; Glycyl-L-tyrosine; Gemfibrozil; Gemfibrozil 1-O-Beta-Glucuronide; Gemfibrozil M1 (4-Ring Hydroxylated Metabolite); Gemfibrozil M2 (Benzyl Alcohol Metabolite); Gemfibrozil M3 (Benzoic Acid Metabolite); M3 Glucuronide; M2 Glucuronide; M1 Glucuronide; glucuronide-thiomethyl-acetaminophen conjugate; proton; Water; Hydrogen sulfide; L-histidine; Hesperetin; Hesperetin 3,7-Diglucuronide; Hesperetin 3-O-Glucuronide (Aglycone Of Hesperidin); Hesperetin 3-O-Sulfate; Hesperetin 3-O-Glucuronide 7-Sulfate; Hesperetin 7-O-Glucuronide (Aglycone Of Hesperidin); Hesperetin 7-O-Sulfate; Hesperetin 7-O-Glucuronide 3-Sulfate; ibuprofen-S; ibuprofen acyl glucuronide; L-isoleucine; Indomethacin; Indomethacin Glucuronide; Indinavir; Indanyl Glucuronide M1; Isosorbide 5-Mononitrate; Isosorbide 5-Mononitrate 2-Beta-D-Glucuronide; potassium; Ketoprofen (2-(3-Benzoylphenyl)Propionic Acid); Ketoprofen Glucuronide; D-lactate; L-lactate; Lactose; L-leucine; Losartan-E3174/ losartan-M6; Losartan; Losartan-N1-glucuronide; Losartan-M4 (glucuronide derivative); Losartan-N2-glucuronide / Losartan-M7; L-lysine.

Boundary reactions, extracellular space, both ways: Maltose; Maltohexaose; maltotriose; D-Mannose; Midazolam; Midazolam Glucuronide; Midazolam-Glucuronide; D-Methionine; L-methionine; L-methionyl-L-alanine; L-methionine-R-sulfoxide; L-Methionine Sulfoxide; magnesium; Misonidazole; Misonidazole Glucuronide; Mn2+; D-Mannitol; Menaquinone 7; Menaquinone 8; Morphine; Morphine 3-Glucuronide; Morphine 6-Glucuronide; Metronidazole; Metronidazole Beta-D-Glucuronide; Sodium; Nicotinate; Nitrosochloramphenicol; Ammonium; Nisoldipine (M5); Nisoldipine (M5) Glucuronide; Norverapamil; Norverapamil Glucuronide; Nitrazepam, Benzalin, Neozepam; O2; O-Desmethylepigalantamine; O-Desmethylepigalantamine Glucuronide; O-Desmethylgalantamine; O-Desmethylgalantamine Glucuronide; Etravarine Monohydroxylated (M1, M2, M3); Etravarine Monohydroxylated Glucuronide (M7); P-Hydroxyphenobarbital; Phenobarbital O-Glucuronide; Ornithine; L-phenylalanine; Protoheme; p-hydroxyphenylpropionic acid; 3-(3-Hydroxyphenyl)Propionate Glucuronide; Phenacetin Glucuronide; hydrogenphosphate; (R)-Pantothenate; L-proline; Probenecid; Probenecid Acyl Beta-D-Glucuronide; Prontosil; Prontosil Glucuronide; Propranolol; Propranolol Glucuronide; Paroxetine Mi; Paroxetine Mii; Paroxetine Mii Glucuronide; Paroxetine Mi Glucuronide; Putrescine; pitavastatin; pitavastatin-glucuronide; pullulan (n=1200 repeat units, alpha-1,4 and alph-1,6 bounds); pravastatin; pravastatin glucuronide; Ubiquinone-8; R406; Lactam N-Glucuronide Of R406; R529; Glucuronide R529; Regorafenib; regorafenib-N-ß-glucuronide; Repaglinide; Repaglinide Acyl-Beta-D-Glucuronide; D-ribose; Riboflavin; SKF 104557 (N-Despropyl Ropinirole); SKF 104557 Carbamyl Glucuronide; SKF 96990; SKF 96990 Glucuronide; Hydroxy Ropinirole; SKF 89124 Glucuronide; rosuvastatin; rosuvastatin-glucuronide; Salicin; Sb-611855 (Intermediate Of M3); Sb_Y (Intermediate Of M4); D-glucitol; SCH 488128; SCH 57871; SCH 57871 Glucuronide; L-serine; Nw 1689 (N-Dealkylated Safinamide); Nw 1689 Acyl Glucuronide; Sulfathiazole; Sulfathiazole Glucuronide; simvastatin-acyl-glucuronide; 2-Sulfamoylacetylphenol; 2-Sulfamoylacetylphenol Glucuronide; simvastatin dihydroxy acid form; SN-38; SN38 glucuronide; sulfate; Spermidine; Sulfinpyrazone; Sulfinpyrazone Glucuronide; Sulfinpyrazone Sulfone; Sulfinpyrazone Sulfone Glucuronide; Sitagliptin; Sitagliptin M3 (Ether Glucuronide Conjugate Of A Hydroxylated Derivative); Sitagliptin M4 (N-Carbomyl Glucuronide Conjugate); Succinate; Sucrose; N-(2-Methyl-3-Chlorophenyl)-Anthranilic Acid; Taurine; taurocholate; taurochenodeoxycholate; Troglitazone; Troglitazone Glucuronide; Thiamin; L-threonine; thiomethyl-sulphoxide-conjugate-acetaminophen; Tolfenamic Acid; Tolfenamic Acid 1A; Tolfenamic Acid 1B; Tolfenamic Acid 1X; Tolfenamic Acid 2; Tolfenamic Acid 2A; Tolfenamic Acid 3; Tolfenamic Acid 4; N-(2-Hydroxymethyl-3-Chlorophenyl)-Anthranilic Acid; N-(2-Hydroxymethyl-3-Chloro-4-Hydroxyphenyl)-Anthranilic Acid; N-(2-Formyl-3-Chlorophenyl) Anthranilic Acid; N-(2-Methyl-3- Chloro-4-Hydroxyphenyl)-Anthranilic Acid; Tolfenamic Acid M4A; N-(2-Methyl-3-Chloro-5-Hydroxyphenyl)-Anthranilic Acid; Tolfenamic Acid M5A; Tolfenamic Acid M5B; N-(2-Carboxy-3-Chlorophenyl)-Anthranilic Acid; N-(2-Methyl-3-Chloro-4-Metoxyphenyl)-Anthranilic Acid; Telmisartan; Telmisartan Glucuronide; thiomethyl-conjugate-acetaminophen; Tolcapone; Tolcapone N-Acetyl Amino Metabolite; Tolcapone N-Acetyl Amino Glucuronide; Tolcapone Amine Derivative; Tolcapone Amine Glucuronide.

Boundary reactions, extracellular space, both ways: Tolcapone 3-Beta-D-Glucuronide; Tempol 1-O-Glucuronide And 4-O-Glucoside; Tempol 4-O-Glucoside; Tempol 4-O-Glucuronide; Tempol Hydroxylamine; Trehalose; L-tryptophan; thiomethyl-sulphoxide-acetaminophen-glucuronide; L-tyrosine; uracil; Urea; L-valine; Xanthine; Zinc.

Genes: SAG0033_RS0103845, WP_000246611.1, SAG0033_RS0100525, SAG0033_RS0107235, SAG0033_RS0110930, WP_017767172.1, SAG0033_RS0102135, dnaA, SAG0033_RS0101890, SAG0033_RS0109825, QOR44_RS09935, WP_000196746.1, SAG0033_RS0106790, WP_000734869.1, SAG0033_RS0105765, gyrB, QOR44_RS03030, SAG0033_RS0101040, SAG0033_RS0104260, SAG0033_RS0107895, SAG0033_RS0106145, SAG0033_RS0102220, WP_000221690.1, SAG0033_RS0104350, SAG0033_RS0101895, SAG0033_RS0104355, SAG0033_RS0103850, SAG0033_RS0106665, WP_000609586.1, SAG0033_RS0106355, SAG0033_RS0111030, SAG0033_RS0100835, SAG0033_RS0107800, SAG0033_RS0109010, SAG0033_RS0108980, SAG0033_RS0108890, SAG0033_RS0108965, SAG0033_RS0107525, SAG0033_RS0103975, SAG0033_RS0110995, SAG0033_RS0104190, SAG0033_RS0109350, WP_000163891.1, SAG0033_RS0101045, SAG0033_RS0101575, SAG0033_RS0109470, SAG0033_RS0108885, SAG0033_RS0108170, SAG0033_RS0108195, SAG0033_RS0108925, SAG0033_RS0111065, SAG0033_RS0110390, SAG0033_RS0100105, SAG0033_RS0104710, SAG0033_RS0108915, SAG0033_RS0108970, SAG0033_RS0108960, SAG0033_RS0107465, SAG0033_RS0108895, SAG0033_RS0101405, SAG0033_RS0102600, SAG0033_RS0107475, SAG0033_RS0107020, SAG0033_RS0101375, SAG0033_RS0101955, SAG0033_RS0109005, SAG0033_RS0107015, SAG0033_RS0105035, SAG0033_RS0108935, SAG0033_RS0104700, SAG0033_RS0102100, SAG0033_RS0103970, SAG0033_RS0102640, SAG0033_RS0106660, SAG0033_RS0109340, SAG0033_RS0109935, SAG0033_RS0101825, SAG0033_RS0109025, SAG0033_RS0107790, SAG0033_RS0108940, SAG0033_RS0108130, SAG0033_RS0103985, SAG0033_RS0106780, SAG0033_RS0108975, SAG0033_RS0103980, SAG0033_RS0108920, SAG0033_RS0100220, SAG0033_RS0104005, SAG0033_RS0108900, SAG0033_RS0111220, SAG0033_RS0100225, SAG0033_RS0108955, SAG0033_RS0107150, SAG0033_RS0104760, SAG0033_RS0108905, SAG0033_RS0107470, SAG0033_RS0109015, SAG0033_RS0108910, SAG0033_RS0110225, SAG0033_RS0108135, SAG0033_RS0108985, SAG0033_RS0103555, SAG0033_RS0106670, SAG0033_RS0108945, SAG0033_RS0102040, SAG0033_RS0105030, SAG0033_RS0110800, SAG0033_RS0108930, SAG0033_RS0110405, SAG0033_RS0108950, SAG0033_RS0110955, SAG0033_RS0104845, SAG0033_RS0110950, SAG0033_RS0104780, SAG0033_RS0110935, SAG0033_RS0107745, rpoD, SAG0033_RS0106795, SAG0033_RS0109020, WP_000754611.1, SAG0033_RS0107595, SAG0033_RS0111230, SAG0033_RS0111235

Subsystem: Exchange/demand reaction